Propanoate metabolism in Prevotella maculosa DSM 19339 JCM 15638
Subsystem of AGORA2 Prevotella maculosa DSM 19339 JCM 15638, a genome-scale metabolic model of Prevotella maculosa DSM 19339 JCM 15638, version 2.01. It holds 4 reactions and 7 genes.
Reactions are grouped by the subsystem they have in other AGORA2 strains.

- Acetoacetate + ATP + CoA => Acetoacetyl-CoA + AMP + Diphosphate in the cytoplasm. Acetoacetyl Coenzyme A:Acetate Coa-Transferase (EC 6.2.1.16), encoded by (H164_RS0108610 or H164_RS0105400 or H164_RS0108435 or H164_RS0102390) and unknown gene.
- 2-Oxobutanoate + CoA => Formate + Propanoyl-CoA in the cytoplasm. 2-Oxobutanoate formate lyase (EC 2.3.1.54), encoded by H164_RS0101445.
- phosphate + Propanoyl-CoA => CoA + Propanoyl phosphate in the cytoplasm. Phosphate acetyltransferase (EC 2.3.1.8), encoded by H164_RS0111585.
- ADP + Propanoyl phosphate <=> ATP + Propionate in the cytoplasm. Propionate kinase (EC 2.7.2.1), encoded by H164_RS0111590.